Cardiolipin Biosynthesis CL(16:0/18:2(9Z,12Z)/22:6(4Z,7Z,10Z,13Z,16Z,19Z)/16:1(9Z)) (SMP0206655)

Organism: Homo sapiens
Category: Metabolite Pathway / Metabolic

Description
Cardiolipin (CL) is an important component of the inner mitochondrial membrane where it constitutes about 20% of the total lipid composition. It is essential for the optimal function of numerous enzymes that are involved in mitochondrial energy metabolism (Wikipedia). Cardiolipin biosynthesis occurs mainly in the mitochondria, but there also exists an alternative synthesis route for CDP-diacylglycerol that takes place in the endoplasmic reticulum. This second route may supplement this pathway. All membrane-localized enzymes are coloured dark green in the image. First, dihydroxyacetone phosphate (or glycerone phosphate) from glycolysis is used by the cytosolic enzyme glycerol-3-phosphate dehydrogenase [NAD(+)] to synthesize sn-glycerol 3-phosphate. Second, the mitochondrial outer membrane enzyme glycerol-3-phosphate acyltransferase esterifies an acyl-group to the sn-1 position of sn-glycerol 3-phosphate to form 1-acyl-sn-glycerol 3-phosphate (lysophosphatidic acid or LPA). Third, the enzyme 1-acyl-sn-glycerol-3-phosphate acyltransferase converts LPA into phosphatidic acid (PA or 1,2-diacyl-sn-glycerol 3-phosphate) by esterifying an acyl-group to the sn-2 position of the glycerol backbone. PA is then transferred to the inner mitochondrial membrane to continue cardiolipin synthesis. Fourth, magnesium-dependent phosphatidate cytidylyltransferase catalyzes the conversion of PA into CDP-diacylglycerol. Fifth, CDP-diacylglycerol--glycerol-3-phosphate 3-phosphatidyltransferase synthesizes phosphatidylglycerophosphate (PGP). Sixth, phosphatidylglycerophosphatase and protein-tyrosine phosphatase dephosphorylates PGP to form phosphatidylglycerol (PG). Last, cardiolipin synthase catalyzes the synthesis of cardiolipin by transferring a phosphatidyl group from a second CDP-diacylglycerol to PG. It requires a divalent metal cation cofactor.

Proteins
Glycerol-3-phosphate dehydrogenase [NAD(+)], cytoplasmic (GPD1, P21695); 1-Acyl-sn-glycerol-3-phosphate acyltransferase epsilon (AGPAT5, Q9NUQ2); Phosphatidate cytidylyltransferase 2 (CDS2, O95674); CDP-diacylglycerol--glycerol-3-phosphate 3-phosphatidyltransferase, mitochondrial (PGS1, Q32NB8); Phosphatidylglycerophosphatase and protein-tyrosine phosphatase 1 (PTPMT1, Q8WUK0); Cardiolipin synthase (CRLS1, Q9UJA2); Glycerol-3-phosphate acyltransferase

Genes in the diagram
GPAM

Metabolites
CDP-DG(16:0/18:2(9Z,12Z)); CDP-DG(22:6(4Z,7Z,10Z,13Z,16Z,19Z)/16:1(9Z)); Coenzyme A; Cytidine monophosphate; Cytidine triphosphate; Dihydroxyacetone phosphate; Glycerol 3-phosphate; Hydrogen Ion; Linoleoyl-CoA; LysoPA(16:0/0:0); NAD; NADH; PA(16:0/18:2(9Z,12Z)); PG(16:0/16:0); PGP(16:0/18:2(9Z,12Z)); Phosphate; Pyrophosphate; Water

Reactions among these elements
1. Dihydroxyacetone phosphate + NADH => Glycerol 3-phosphate + NAD; catalysed by Glycerol-3-phosphate dehydrogenase [NAD(+)], cytoplasmic (GPD1)
2. LysoPA(16:0/0:0) + Linoleoyl-CoA => PA(16:0/18:2(9Z,12Z)) + Coenzyme A; catalysed by 1-Acyl-sn-glycerol-3-phosphate acyltransferase epsilon (AGPAT5)
3. Cytidine triphosphate + PA(16:0/18:2(9Z,12Z)) => Pyrophosphate + CDP-DG(16:0/18:2(9Z,12Z)); catalysed by Phosphatidate cytidylyltransferase 2 (CDS2)
4. CDP-DG(16:0/18:2(9Z,12Z)) + Glycerol 3-phosphate => PGP(16:0/18:2(9Z,12Z)) + Cytidine monophosphate; catalysed by CDP-diacylglycerol--glycerol-3-phosphate 3-phosphatidyltransferase, mitochondrial (PGS1)

References
PMID 16678169, PMID 21173190, PMID 22409430, PMID 16460752, PMID 24549054, PMID 7772607, PMID 14702039, PMID 17974005